One subsystem of Latilactobacillus_sakei_ELA214064_testmultiplegenomes (TheMEMOLab/SalmonMicrobialGenomeAtlas_SMGA), a genome-scale metabolic model of Latilactobacillus sakei: 15 reactions.

- 4-hydroxybenzoate + all-trans-Octaprenyl diphosphate -> 3-Octaprenyl-4-hydroxybenzoate + Diphosphate in the cytosol. Hydroxybenzoate octaprenyltransferase (EC 2.5.1.39), no gene assigned.
- 3-Octaprenyl-4-hydroxybenzoate + H+ -> 2-Octaprenylphenol + CO2 in the cytosol. Octaprenyl-hydroxybenzoate decarboxylase (EC 4.1.1.98), no gene assigned.
- 2-Octaprenylphenol + 2 ATP + 3 H2O + NAD+ -> 2-Octaprenyl-6-hydroxyphenol + 2 ADP + 3 H+ + NADH + 2 phosphate in the cytosol. 2-Octaprenylphenol hydroxylase (anaerobic), no gene assigned.
- 2-Octaprenyl-6-hydroxyphenol + S-Adenosyl-L-methionine -> 2-Octaprenyl-6-methoxyphenol + S-Adenosyl-L-homocysteine + H+ in the cytosol. 2-octaprenyl-6-hydroxyphenol methylase (EC 2.1.1.222), no gene assigned.
- 2-Octaprenyl-6-methoxyphenol + 2 ATP + 3 H2O + NAD+ -> 2-Octaprenyl-6-methoxy-1,4-benzoquinol + 2 ADP + 3 H+ + NADH + 2 phosphate in the cytosol. 2-octaprenyl-6-methoxyphenol hydroxylase (anaerobic), no gene assigned.
- 2-Octaprenyl-6-methoxy-1,4-benzoquinol + S-Adenosyl-L-methionine -> 2-Octaprenyl-3-methyl-6-methoxy- 1,4-benzoquinol + S-Adenosyl-L-homocysteine + H+ in the cytosol. 2-Octaprenyl-6-methoxy-benzoquinol methylase (EC 2.1.1.201), no gene assigned.
- 2-Octaprenyl-3-methyl-6-methoxy- 1,4-benzoquinol + 2 ATP + 3 H2O + NAD+ -> 2-Octaprenyl-3-methyl-5-hydroxy-6-methoxy-1,4-benzoquinol + 2 ADP + 3 H+ + NADH + 2 phosphate in the cytosol. 2-Octaprenyl-3-methyl-6-methoxy-1,4-benzoquinol hydroxylase (anaerobic), no gene assigned.
- 2-Octaprenyl-3-methyl-5-hydroxy-6-methoxy-1,4-benzoquinol + S-Adenosyl-L-methionine -> S-Adenosyl-L-homocysteine + H+ + Ubiquinol-8 in the cytosol. 3-Dimethylubiquinonol 3-methyltransferase (EC 2.1.1.64), no gene assigned.
- chorismate <-> Isochorismate in the cytosol. isochorismate synthase (EC 5.4.4.2), no gene assigned.
- 2-Oxoglutarate + H+ + Isochorismate <-> 2-Succinyl-6-hydroxy-2,4-cyclohexadiene-1-carboxylate + CO2 + Pyruvate in the cytosol. 2 succinyl 6 hydroxy 2 4 cyclohexadiene 1 carboxylate synthase, no gene assigned.
- 2-Succinyl-6-hydroxy-2,4-cyclohexadiene-1-carboxylate -> H2O + o-Succinylbenzoate in the cytosol. O-succinylbenzoate-CoA synthase (EC 4.2.1.113), no gene assigned.
- ATP + CoA + o-Succinylbenzoate -> AMP + Diphosphate + O-Succinylbenzoyl-CoA in the cytosol. o-succinylbenzoate-CoA ligase (EC 6.2.1.26), no gene assigned.
- O-Succinylbenzoyl-CoA -> CoA + 1,4-Dihydroxy-2-naphthoate in the cytosol. naphthoate synthase (EC 4.1.3.36), no gene assigned.
- 1,4-Dihydroxy-2-naphthoate + H+ + all-trans-Octaprenyl diphosphate -> 2-Demethylmenaquinol 8 + CO2 + Diphosphate in the cytosol. 1,4-dihydroxy-2-naphthoate octaprenyltransferase (EC 2.5.1.74), no gene assigned.
- 2-Demethylmenaquinol 8 + S-Adenosyl-L-methionine -> S-Adenosyl-L-homocysteine + H+ + Menaquinol 8 in the cytosol. S-adenosylmethione:2-demthylmenaquinole methyltransferase (menaquinone 8) (EC 2.1.1.163), no gene assigned.

Subsystem: Ubiquinone and other terpenoid-quinone biosynthesis